Styrene degradation - Paraburkholderia phytofirmans OLGA172
KEGG pathway buz00643
Organism: Paraburkholderia phytofirmans OLGA172 (Prokaryotes > Bacteria > Betaproteobacteria > Paraburkholderia)
The steps and any description are KEGG's general ones. This genome's genes are matched to them by orthology.
Class: Metabolism > Xenobiotics biodegradation and metabolism

Reactions:
- Homogentisate => 4-Maleylacetoacetate. Homogentisate + Oxygen <=> 4-Maleylacetoacetate (R02519, EC 1.13.11.5). Catalysed by homogentisate 1,2-dioxygenase: AYM40_02690, AYM40_11890, AYM40_12010.
- 4-Maleylacetoacetate <=> 4-Fumarylacetoacetate (R03181, EC 5.2.1.2). Catalysed by maleylacetoacetate isomerase: AYM40_33130, AYM40_11945, AYM40_33105, AYM40_01595.
- 4-Fumarylacetoacetate => Fumarate + Acetoacetate. Acetoacetate + Fumarate <=> 4-Fumarylacetoacetate + H2O (R01364, EC 3.7.1.2). Catalysed by fumarylacetoacetase: AYM40_26185, AYM40_27705, AYM40_02695; fumarylacetoacetate (FAA) hydrolase: AYM40_01115.
- Acrylamide => Acrylic acid. Acrylic acid + Ammonia <=> Acrylamide + H2O (R05551, EC 3.5.1.4). Catalysed by amidase: AYM40_00660.
- 2-Hydroxy-6-oxoocta-2,4,7-trienoate => Acrylic acid + 2-Hydroxy-2,4-pentadienoate. 2-Hydroxy-6-oxoocta-2,4,7-trienoate + H2O <=> 2-Hydroxy-2,4-pentadienoate + Acrylic acid (R05362, EC 3.7.1.9). Catalysed by 2-hydroxymuconate-semialdehyde hydrolase: AYM40_21205.
- 2-Phenylacetamide => Phenylacetic acid. 2-Phenylacetamide + H2O <=> Phenylacetic acid + Ammonia (R02540, EC 3.5.1.4). Catalysed by amidase: AYM40_00660.
- Phenylacetonitrile => Phenylacetic acid. Phenylacetonitrile + 2 H2O <=> Phenylacetic acid + Ammonia (R07855, EC 3.5.5.1). Catalysed by nitrilase: AYM40_32710.
